KBase model GCF_000026005.1: Pantothenate and CoA biosynthesis
Organism: Ehrlichia ruminantium str. Welgevonden
11 reactions and 6 genes.
The model file names no subsystems; reactions are grouped by the subsystem or pathway that their identifiers have in BiGG, VMH, KEGG or MetaCyc, so a group may be only a fragment of its pathway.

1. CoA:apo-[acyl-carrier-protein] pantetheinephosphotransferase (rxn06023_c0), EC 2.7.8.-, 2.7.8.7
   CoA + apo-ACP ⇌ Adenosine 3-5-bisphosphate + ACP  (cytosol)
   Genes: ERUM_RS01865

2. ATP:pantothenate 4'-phosphotransferase (rxn12510_c0), EC 2.7.1.33
   ATP + PAN ⇌ ADP + H+ + 4-phosphopantothenate  (cytosol)
   Genes: ERUM_RS00985

3. (R)-4'-Phosphopantothenate:L-cysteine ligase (rxn09177_c0), EC 6.3.2.5
   CTP + L-Cysteine + 4-phosphopantothenate → PPi + CMP + 2 H+ + (R)-4'-Phosphopantothenoyl-L-cysteine  (cytosol)
   Genes: ERUM_RS03440

4. N-[(R)-4'-Phosphopantothenoyl]-L-cysteine carboxy-lyase (rxn02341_c0), EC 4.1.1.36
   H+ + (R)-4'-Phosphopantothenoyl-L-cysteine → CO2 + Phosphopantetheine  (cytosol)
   Genes: ERUM_RS03440 and ERUM_RS00225

5. ATP:pantetheine-4'-phosphate adenylyltransferase (rxn02175_c0), EC 2.7.7.3
   ATP + Phosphopantetheine ⇌ PPi + Dephospho-CoA  (cytosol)
   Genes: coaD [ERUM_RS01885]

6. ATP:dephospho-CoA 3'-phosphotransferase (rxn00100_c0), EC 2.7.1.24
   ATP + Dephospho-CoA → ADP + CoA + H+  (cytosol)
   Genes: coaE [ERUM_RS01625]

7. (R)-4'-Phosphopantothenate:L-cysteine ligase (rxn12512_c0), EC 6.3.2.5, 6.3.2.51
   ATP + L-Cysteine + 4-phosphopantothenate → PPi + AMP + 2 H+ + (R)-4'-Phosphopantothenoyl-L-cysteine  (cytosol)
   Genes: ERUM_RS03440

8. 2,3-Dihydroxy-3-methylbutanoate:NADP+ oxidoreductase (isomerizing) (rxn02186_c0), EC 1.1.1.86
   NADPH + H+ + ALCTT → NADP + 2,3-Dihydroxy-isovalerate  (cytosol)

9. 2,3-Dihydroxy-3-methylbutanoate hydro-lyase (rxn00898_c0), EC 4.2.1.9
   2,3-Dihydroxy-isovalerate → H2O + 3-Methyl-2-oxobutanoate  (cytosol)

10. 5,10-Methylenetetrahydrofolate:3-methyl-2-oxobutanoate hydroxymethyltransferase (rxn00912_c0), EC 2.1.2.11
   H2O + 3-Methyl-2-oxobutanoate + 5-10-Methylenetetrahydrofolate → Tetrahydrofolate + 2-Dehydropantoate  (cytosol)

11. (R)-Pantoate:NADP+ 2-oxidoreductase (rxn01790_c0), EC 1.1.1.169
   NADPH + H+ + 2-Dehydropantoate → NADP + Pantoate  (cytosol)

Genes: ERUM_RS03440, coaE, coaD, ERUM_RS01865, ERUM_RS00985, ERUM_RS00225